A KEGG organism pathway
Organism: Corynebacterium diphtheriae HC02 (Prokaryotes > Bacteria > Actinomycetota > Corynebacterium)
Derived from the reference map by orthology, which does not show that the pathway is active here.

[Genes]
  nth (CDHC02_0266): endonuclease III [K10773; EC 3.2.2.-, 4.2.99.18]
  ung (CDHC02_1044): uracil-DNA glycosylase [K03648; EC 3.2.2.27]
  mutY (CDHC02_1862): A/G-specific adenine glycosylase [K03575; EC 3.2.2.31]
  mutM (CDHC02_1430): formamidopyrimidine-DNA glycosylase [K10563; EC 3.2.2.23, 4.2.99.18]
  CDHC02_2161: putative DNA repair glycosylase [K10563; EC 3.2.2.23, 4.2.99.18]
  CDHC02_0743: putative endonuclease [K05522; EC 3.2.2.-, 4.2.99.18]
  tagA (CDHC02_0137): DNA-3-methyladenine glycosidase I [K01246; EC 3.2.2.20]
  mug (CDHC02_0742): TDG/mug DNA glycosylase family protein [K03649; EC 3.2.2.28]
  exoA (CDHC02_0579): putative exodeoxyribonuclease [K01142; EC 3.1.11.2]
  xthA (CDHC02_1949): exodeoxyribonuclease III [K01142; EC 3.1.11.2]
  polA (CDHC02_1055): DNA polymerase I [K02335; EC 2.7.7.7]
  lig (CDHC02_0986): DNA ligase [K01972; EC 6.5.1.2]

This pathway is Base excision repair - Corynebacterium diphtheriae HC02.
KEGG pathway cde03410
Class: Genetic Information Processing > Replication and repair
